Biosynthesis of secondary metabolites - Solilutibacter oculi (part 2 of 2)
KEGG pathway lue01110
Organism: Solilutibacter oculi (Prokaryotes > Bacteria > other Gammaproteobacteria > Solilutibacter)
Derived from the reference map by orthology, which does not show that the pathway is active here.
Only part of this genome's gene assignments is listed here.

Further reactions:
- Acetyl-CoA <=> Malonyl-CoA. ATP + Acetyl-CoA + HCO3- <=> ADP + Orthophosphate + Malonyl-CoA (R00742, EC 6.4.1.2). Catalysed by acetyl-CoA carboxylase, biotin carboxylase subunit: accC (DCD74_12185); acetyl-CoA carboxylase carboxyl transferase subunit alpha: DCD74_06410; acetyl-CoA carboxylase carboxyl transferase subunit beta: DCD74_03345; acetyl-CoA carboxylase biotin carboxyl carrier protein: DCD74_12190.
- Acetate <=> Acetyl-CoA. ATP + Acetate + CoA <=> AMP + Diphosphate + Acetyl-CoA (R00235, EC 6.2.1.1). Catalysed by acetyl-CoA synthetase: acs (DCD74_10715).
- Propanoyl-CoA + Acetyl-CoA <=> 2-Methylacetoacetyl-CoA. Propanoyl-CoA + Acetyl-CoA <=> CoA + 2-Methylacetoacetyl-CoA (R00927, EC 2.3.1.16). Catalysed by acetyl-CoA acyltransferase: DCD74_04355.
- Malonyl-CoA <=> Dodecanoyl-[acyl-carrier protein]. Malonyl-CoA + Acetyl-CoA <=> Dodecanoyl-[acyl-carrier protein] (R11671). Catalysed by 3-oxoacyl-[acyl-carrier protein] reductase: fabG (DCD74_02870), DCD74_03965, DCD74_10450; enoyl-[acyl-carrier protein] reductase I: DCD74_02740; [acyl-carrier-protein] S-malonyltransferase: fabD.
- L-Aspartate <=> Oxaloacetate. L-Aspartate + 2-Oxoglutarate <=> Oxaloacetate + L-Glutamate (R00355, EC 2.6.1.1). Catalysed by aspartate aminotransferase: DCD74_01705.
- Pyruvate <=> Phosphoenolpyruvate. ATP + Pyruvate + H2O <=> AMP + Phosphoenolpyruvate + Orthophosphate (R00199, EC 2.7.9.2). Catalysed by pyruvate, water dikinase: DCD74_04260.
- Pyruvate <=> Phosphoenolpyruvate. ATP + Pyruvate <=> ADP + Phosphoenolpyruvate (R00200, EC 2.7.1.40). Catalysed by pyruvate kinase: pyk (DCD74_00385).
- Pyruvate <=> Acetyl-CoA. Pyruvate + CoA + NAD+ <=> Acetyl-CoA + CO2 + NADH + H+ (R00209, EC 1.2.1.104). Catalysed by pyruvate dehydrogenase E1 component: aceE (DCD74_09055); dihydrolipoyl dehydrogenase: lpdA; pyruvate dehydrogenase E2 component (dihydrolipoyllysine-residue acetyltransferase): DCD74_11465.
- Oxaloacetate <=> Phosphoenolpyruvate. GTP + Oxaloacetate <=> GDP + Phosphoenolpyruvate + CO2 (R00431, EC 4.1.1.32). Catalysed by phosphoenolpyruvate carboxykinase (GTP): DCD74_00655.
- Oxaloacetate <=> Phosphoenolpyruvate. ITP + Oxaloacetate <=> IDP + Phosphoenolpyruvate + CO2 (R00726, EC 4.1.1.32). Catalysed by phosphoenolpyruvate carboxykinase (GTP): DCD74_00655.
- L-Tyrosine <=> 3-(4-Hydroxyphenyl)pyruvate. L-Tyrosine + 2-Oxoglutarate <=> 3-(4-Hydroxyphenyl)pyruvate + L-Glutamate (R00734, EC 2.6.1.1, 2.6.1.9). Catalysed by aspartate aminotransferase: DCD74_01705; histidinol-phosphate aminotransferase: hisC.
- Dimethylallyl diphosphate <=> tRNA containing 6-isopentenyladenosine. Dimethylallyl diphosphate + tRNA adenine <=> Diphosphate + tRNA containing 6-isopentenyladenosine (R01122, EC 2.5.1.75). Catalysed by tRNA dimethylallyltransferase: DCD74_05875.
- Dimethylallyl diphosphate <=> 1-Hydroxy-2-methyl-2-butenyl 4-diphosphate. Dimethylallyl diphosphate + 2 Oxidized ferredoxin + H2O <=> 1-Hydroxy-2-methyl-2-butenyl 4-diphosphate + 2 Reduced ferredoxin + 2 H+ (R08210, EC 1.17.7.4). Catalysed by 4-hydroxy-3-methylbut-2-en-1-yl diphosphate reductase: DCD74_01990.
- Menaquinone <=> Menaquinol. Menaquinone + H+ + NADH <=> Menaquinol + NAD+ (R02964, EC 1.6.5.2). Catalysed by NAD(P)H dehydrogenase (quinone): DCD74_01360.
- Phylloquinol <=> Phylloquinone. Phylloquinone + NADH + H+ <=> Phylloquinol + NAD+ (R03816, EC 1.6.5.2). Catalysed by NAD(P)H dehydrogenase (quinone): DCD74_01360.
- L-Valine <=> 3-Methyl-2-oxobutanoic acid. L-Valine + Pyruvate <=> 3-Methyl-2-oxobutanoic acid + L-Alanine (R01215, EC 2.6.1.66). Catalysed by alanine-synthesizing transaminase: DCD74_09100.
- L-Valine <=> 3-Methyl-2-oxobutanoic acid. L-Valine + H2O + NAD+ <=> 3-Methyl-2-oxobutanoic acid + Ammonia + NADH + H+ (R01434, EC 1.4.1.9). Catalysed by leucine dehydrogenase: DCD74_05110.
- L-Isoleucine <=> (S)-3-Methyl-2-oxopentanoic acid. L-Isoleucine + NAD+ + H2O <=> (S)-3-Methyl-2-oxopentanoic acid + Ammonia + NADH + H+ (R02196, EC 1.4.1.9). Catalysed by leucine dehydrogenase: DCD74_05110.
- 2-Oxoglutarate <=> Succinyl-CoA. 2-Oxoglutarate + CoA + NAD+ <=> Succinyl-CoA + CO2 + NADH + H+ (R08549, EC 1.2.1.105). Catalysed by 2-oxoglutarate dehydrogenase E1 component: sucA (DCD74_03795); dihydrolipoyl dehydrogenase: lpdA; 2-oxoglutarate dehydrogenase E2 component (dihydrolipoamide succinyltransferase): DCD74_03790.
- L-Glutamate <=> N-Acetyl-L-glutamate. Acetyl-CoA + L-Glutamate <=> CoA + N-Acetyl-L-glutamate (R00259, EC 2.3.1.1). Catalysed by bifunctional N-acetylglutamate synthase/kinase: DCD74_05330.
- N-Acetyl-L-glutamate <=> N-Acetyl-L-glutamate 5-phosphate. ATP + N-Acetyl-L-glutamate <=> ADP + N-Acetyl-L-glutamate 5-phosphate (R02649, EC 2.7.2.8). Catalysed by bifunctional N-acetylglutamate synthase/kinase: DCD74_05330.
- Uroporphyrinogen I <=> Coproporphyrinogen I. Uroporphyrinogen I <=> Coproporphyrinogen I + 4 CO2 (R04972, EC 4.1.1.37). Catalysed by uroporphyrinogen decarboxylase: DCD74_00765.
- Heme <=> Heme O. Heme + H2O + trans,trans-Farnesyl diphosphate <=> Heme O + Diphosphate (R07411, EC 2.5.1.141). Catalysed by heme o synthase: DCD74_09285.
- Heme O <=> Heme A. Heme O + H2O + 2 Acceptor <=> Heme A + 2 Reduced acceptor (R07412, EC 1.17.99.9). Catalysed by heme a synthase: DCD74_09290.
- 3-Phospho-D-glycerate <=> 3-Phospho-D-glyceroyl phosphate. ATP + 3-Phospho-D-glycerate <=> ADP + 3-Phospho-D-glyceroyl phosphate (R01512, EC 2.7.2.3). Catalysed by phosphoglycerate kinase: pgk (DCD74_00375).
- 3-Phospho-D-glycerate <=> 3-Phosphonooxypyruvate. 3-Phospho-D-glycerate + NAD+ <=> 3-Phosphonooxypyruvate + NADH + H+ (R01513, EC 1.1.1.95). Catalysed by D-3-phosphoglycerate dehydrogenase / 2-oxoglutarate reductase: DCD74_05225.
- L-Serine <=> Pyruvate. L-Serine <=> Pyruvate + Ammonia (R00220, EC 4.3.1.17, 4.3.1.19). Catalysed by L-serine dehydratase: DCD74_00745; threonine dehydratase: DCD74_10810.
- O-Phospho-L-serine <=> 3-Phosphonooxypyruvate. O-Phospho-L-serine + 2-Oxoglutarate <=> 3-Phosphonooxypyruvate + L-Glutamate (R04173, EC 2.6.1.52). Catalysed by phosphoserine aminotransferase: DCD74_04530.
- L-Serine <=> L-Cysteine. L-Serine + Hydrogen sulfide <=> L-Cysteine + H2O (R00891, EC 4.2.1.22). Catalysed by cystathionine beta-synthase: DCD74_04845.
- L-Serine <=> L-Cystathionine. L-Serine + L-Homocysteine <=> L-Cystathionine + H2O (R01290, EC 4.2.1.22). Catalysed by cystathionine beta-synthase: DCD74_04845.
- L-Cystathionine <=> L-Cysteine. L-Cystathionine + H2O <=> L-Cysteine + Ammonia + 2-Oxobutanoate (R01001, EC 4.4.1.1). Catalysed by cystathionine gamma-lyase: DCD74_04850.
- L-Homocysteine <=> L-Methionine. 5-Methyltetrahydrofolate + L-Homocysteine <=> Tetrahydrofolate + L-Methionine (R00946, EC 2.1.1.13). Catalysed by 5-methyltetrahydrofolate--homocysteine methyltransferase: DCD74_03875, DCD74_03880.
- 2-Oxo-5-methylthiopentanoic acid <=> Homomethionine. 2-Oxo-5-methylthiopentanoic acid + L-Amino acid <=> Homomethionine + 2-Oxo acid (R08622, EC 2.6.1.-). Catalysed by branched-chain amino acid aminotransferase: DCD74_00490.
- 2-Phospho-D-glycerate <=> Phosphoenolpyruvate. 2-Phospho-D-glycerate <=> Phosphoenolpyruvate + H2O (R00658, EC 4.2.1.11). Catalysed by enolase 1/2/3: DCD74_05960.
- Ammonia <=> L-Glutamine. L-Glutamine + H2O <=> L-Glutamate + Ammonia (R00256, EC 6.3.5.5). Catalysed by carbamoyl-phosphate synthase large subunit: carB; carbamoyl-phosphate synthase small subunit: DCD74_04085.
- L-Proline <=> (S)-1-Pyrroline-5-carboxylate. L-Proline + NAD+ <=> (S)-1-Pyrroline-5-carboxylate + NADH + H+ (R01248, EC 1.5.1.2). Catalysed by pyrroline-5-carboxylate reductase: DCD74_00815.
- L-Proline <=> (S)-1-Pyrroline-5-carboxylate. L-Proline + NADP+ <=> (S)-1-Pyrroline-5-carboxylate + NADPH + H+ (R01251, EC 1.5.1.2). Catalysed by pyrroline-5-carboxylate reductase: DCD74_00815.
- L-Proline <=> (S)-1-Pyrroline-5-carboxylate. L-Proline + Quinone <=> (S)-1-Pyrroline-5-carboxylate + Hydroquinone (R01253, EC 1.5.5.2). Catalysed by RHH-type transcriptional regulator, proline utilization regulon repressor / proline dehydrogenase / delta 1-pyrroline-5-carboxylate dehydrogenase: DCD74_09330.
- CDP-diacylglycerol <=> Phosphatidylserine. CDP-diacylglycerol + L-Serine <=> CMP + Phosphatidylserine (R01800, EC 2.7.8.8). Catalysed by CDP-diacylglycerol---serine O-phosphatidyltransferase: DCD74_03560, pssA (DCD74_08325).
- Phosphatidylserine <=> Phosphatidylethanolamine. Phosphatidylserine <=> Phosphatidylethanolamine + CO2 (R02055, EC 4.1.1.65). Catalysed by phosphatidylserine decarboxylase: psd (DCD74_03295).
- Phosphatidate <=> CDP-diacylglycerol. CTP + Phosphatidate <=> Diphosphate + CDP-diacylglycerol (R01799, EC 2.7.7.41). Catalysed by phosphatidate cytidylyltransferase: DCD74_06360.
- 1,2-Diacyl-sn-glycerol <=> Phosphatidate. ATP + 1,2-Diacyl-sn-glycerol <=> ADP + Phosphatidate (R02240, EC 2.7.1.107). Catalysed by diacylglycerol kinase (ATP): DCD74_01005.
- ADP <=> ATP. ATP + NDP <=> ADP + Nucleoside triphosphate (R00331, EC 2.7.4.6). Catalysed by nucleoside-diphosphate kinase: DCD74_04340.
- N-Acetyl-L-glutamate 5-semialdehyde <=> N-Acetyl-L-glutamate 5-phosphate. N-Acetyl-L-glutamate 5-semialdehyde + Orthophosphate + NADP+ <=> N-Acetyl-L-glutamate 5-phosphate + NADPH + H+ (R03443, EC 1.2.1.38). Catalysed by N-acetyl-gamma-glutamyl-phosphate reductase: DCD74_05325.
- S-Adenosylmethioninamine + Putrescine <=> Spermidine. S-Adenosylmethioninamine + Putrescine <=> 5'-Methylthioadenosine + Spermidine (R01920, EC 2.5.1.16). Catalysed by spermidine synthase: DCD74_09480.
- sn-Glycerol 3-phosphate <=> Glycerone phosphate. sn-Glycerol 3-phosphate + NAD+ <=> Glycerone phosphate + NADH + H+ (R00842, EC 1.1.1.94). Catalysed by glycerol-3-phosphate dehydrogenase (NAD(P)+): DCD74_09700.
- sn-Glycerol 3-phosphate <=> Glycerone phosphate. sn-Glycerol 3-phosphate + NADP+ <=> Glycerone phosphate + NADPH + H+ (R00844, EC 1.1.1.94). Catalysed by glycerol-3-phosphate dehydrogenase (NAD(P)+): DCD74_09700.
- sn-Glycerol 3-phosphate <=> 1-Acyl-sn-glycerol 3-phosphate. sn-Glycerol 3-phosphate + Acyl-CoA <=> 1-Acyl-sn-glycerol 3-phosphate + CoA (R00851, EC 2.3.1.15). Catalysed by glycerol-3-phosphate O-acyltransferase: DCD74_10645.
- D-Ribulose 5-phosphate <=> D-Xylulose 5-phosphate (R01529, EC 5.1.3.1). Catalysed by ribulose-phosphate 3-epimerase: DCD74_08635.
- 2-Polyprenyl-6-methoxy-1,4-benzoquinone <=> 2-Polyprenyl-3-methyl-6-methoxy-1,4-benzoquinone. 2-Polyprenyl-6-methoxy-1,4-benzoquinone + S-Adenosyl-L-methionine <=> 2-Polyprenyl-3-methyl-6-methoxy-1,4-benzoquinone + S-Adenosyl-L-homocysteine (R08774). Catalysed by demethylmenaquinone methyltransferase / 2-methoxy-6-polyprenyl-1,4-benzoquinol methylase: DCD74_09035.
- 2-Polyprenyl-3-methyl-6-methoxy-1,4-benzoquinone <=> 2-Polyprenyl-3-methyl-5-hydroxy-6-methoxy-1,4-benzoquinone. 2-Polyprenyl-3-methyl-6-methoxy-1,4-benzoquinone + Reduced acceptor + Oxygen <=> 2-Polyprenyl-3-methyl-5-hydroxy-6-methoxy-1,4-benzoquinone + Acceptor + H2O (R08775, EC 1.14.13.-). Catalysed by 3-demethoxyubiquinol 3-hydroxylase: DCD74_01100; 3-demethoxyubiquinol 3-hydroxylase: DCD74_08585.
- D-Fructose 6-phosphate <=> D-Fructose 1,6-bisphosphate. ATP + D-Fructose 6-phosphate <=> ADP + D-Fructose 1,6-bisphosphate (R00756, EC 2.7.1.11). Catalysed by ATP-dependent phosphofructokinase / diphosphate-dependent phosphofructokinase: DCD74_12410.
- D-Fructose 1,6-bisphosphate <=> Glycerone phosphate + D-Glyceraldehyde 3-phosphate (R01068, EC 4.1.2.13). Catalysed by fructose-bisphosphate aldolase, class I: DCD74_00390.
- D-Glyceraldehyde 3-phosphate <=> Glycerone phosphate (R01015, EC 5.3.1.1). Catalysed by triosephosphate isomerase (TIM): DCD74_03360.
- D-Glyceraldehyde 3-phosphate <=> 3-Phospho-D-glyceroyl phosphate. D-Glyceraldehyde 3-phosphate + Orthophosphate + NAD+ <=> 3-Phospho-D-glyceroyl phosphate + NADH + H+ (R01061, EC 1.2.1.12). Catalysed by glyceraldehyde 3-phosphate dehydrogenase (phosphorylating): gap (DCD74_00355).
- D-Ribose 5-phosphate <=> 5-Phospho-alpha-D-ribose 1-diphosphate. ATP + D-Ribose 5-phosphate <=> AMP + 5-Phospho-alpha-D-ribose 1-diphosphate (R01049, EC 2.7.6.1). Catalysed by ribose-phosphate pyrophosphokinase: DCD74_01420.
- D-Ribose 5-phosphate <=> D-Ribulose 5-phosphate (R01056, EC 5.3.1.6). Catalysed by ribose 5-phosphate isomerase A: DCD74_00085.
- D-Fructose 6-phosphate <=> D-Fructose 1,6-bisphosphate. D-Fructose 1,6-bisphosphate + H2O <=> D-Fructose 6-phosphate + Orthophosphate (R00762, EC 3.1.3.11). Catalysed by fructose-1,6-bisphosphatase I: DCD74_10110.
- D-Fructose 6-phosphate <=> D-Fructose 1,6-bisphosphate. Diphosphate + D-Fructose 6-phosphate <=> Orthophosphate + D-Fructose 1,6-bisphosphate (R00764, EC 2.7.1.90). Catalysed by ATP-dependent phosphofructokinase / diphosphate-dependent phosphofructokinase: DCD74_12410.
- 2-Oxoadipate <=> Glutaryl-CoA. 2-Oxoadipate + CoA + NAD+ <=> Glutaryl-CoA + CO2 + NADH + H+ (R01933, EC 1.2.1.-). Catalysed by dihydrolipoyl dehydrogenase: lpdA; 2-oxoglutarate dehydrogenase E2 component (dihydrolipoamide succinyltransferase): DCD74_03790.
- Glutaryl-CoA <=> Crotonoyl-CoA. Glutaryl-CoA + Electron-transferring flavoprotein <=> Crotonoyl-CoA + Reduced electron-transferring flavoprotein + CO2 (R02488, EC 1.3.8.6). Catalysed by glutaryl-CoA dehydrogenase: DCD74_04700.
- Indole <=> L-Tryptophan. L-Serine + Indole <=> L-Tryptophan + H2O (R00674, EC 4.2.1.20). Catalysed by tryptophan synthase alpha chain: DCD74_03340; tryptophan synthase beta chain: trpB.
- S-Adenosyl-L-methionine <=> S-Adenosylmethioninamine. S-Adenosyl-L-methionine + H+ <=> S-Adenosylmethioninamine + CO2 (R00178, EC 4.1.1.50). Catalysed by S-adenosylmethionine decarboxylase: speD (DCD74_08590).
- L-Arginine <=> Urea + L-Ornithine. L-Arginine + H2O <=> L-Ornithine + Urea (R00551, EC 3.5.3.1). Catalysed by arginase: rocF (DCD74_08735).
- L-Arginine <=> Agmatine. L-Arginine <=> Agmatine + CO2 (R00566, EC 4.1.1.19). Catalysed by arginine decarboxylase: DCD74_09475.
- Isocitrate <=> 2-Oxoglutarate. Isocitrate + NAD+ <=> 2-Oxoglutarate + CO2 + NADH + H+ (R00709, EC 1.1.1.41). Catalysed by isocitrate dehydrogenase (NAD+): DCD74_02665.
- Isocitrate <=> Oxalosuccinate. Isocitrate + NADP+ <=> Oxalosuccinate + NADPH + H+ (R01899, EC 1.1.1.42). Catalysed by isocitrate dehydrogenase: DCD74_11000.
- Oxalosuccinate <=> 2-Oxoglutarate. Oxalosuccinate <=> 2-Oxoglutarate + CO2 (R00268, EC 1.1.1.42). Catalysed by isocitrate dehydrogenase: DCD74_11000.
- (S)-Malate <=> Fumarate. (S)-Malate <=> Fumarate + H2O (R01082, EC 4.2.1.2). Catalysed by fumarate hydratase, class I: DCD74_04755; fumarate hydratase, class II: aspA (DCD74_03820).
- D-Glucose 1-phosphate <=> alpha-D-Glucose 6-phosphate (R00959, EC 5.4.2.2). Catalysed by phosphomannomutase / phosphoglucomutase: DCD74_08420, DCD74_09425.
- alpha-D-Glucose 6-phosphate <=> beta-D-Glucose 6-phosphate (R02739, EC 5.1.3.15, 5.3.1.9). Catalysed by glucose-6-phosphate 1-epimerase: DCD74_08385; glucose-6-phosphate isomerase: DCD74_03175.
- alpha-D-Glucose 6-phosphate <=> beta-D-Fructose 6-phosphate (R02740, EC 5.3.1.9). Catalysed by glucose-6-phosphate isomerase: DCD74_03175.
- alpha-D-Glucose 6-phosphate <=> D-Fructose 6-phosphate (R13199, EC 5.3.1.9). Catalysed by glucose-6-phosphate isomerase: DCD74_03175.
- D-Glucose 1-phosphate <=> D-Glucose 6-phosphate (R08639, EC 5.4.2.2). Catalysed by phosphomannomutase / phosphoglucomutase: DCD74_08420, DCD74_09425.
- D-Glucose 6-phosphate <=> D-Fructose 6-phosphate (R00771, EC 5.3.1.9). Catalysed by glucose-6-phosphate isomerase: DCD74_03175.
- 1D-myo-Inositol 3-phosphate <=> myo-Inositol. 1D-myo-Inositol 3-phosphate + H2O <=> myo-Inositol + Orthophosphate (R01187, EC 3.1.3.25). Catalysed by myo-inositol-1(or 4)-monophosphatase: DCD74_06630.
- L-Homoserine <=> O-Succinyl-L-homoserine. Succinyl-CoA + L-Homoserine <=> CoA + O-Succinyl-L-homoserine (R01777, EC 2.3.1.46). Catalysed by homoserine O-acetyltransferase/O-succinyltransferase: DCD74_00725, DCD74_03600.
- O-Succinyl-L-homoserine <=> Succinate + L-Cystathionine. O-Succinyl-L-homoserine + L-Cysteine <=> L-Cystathionine + Succinate (R03260, EC 2.5.1.48). Catalysed by cystathionine gamma-synthase: metB (DCD74_00730).
- Succinate <=> Succinyl-CoA. ATP + Succinate + CoA <=> ADP + Orthophosphate + Succinyl-CoA (R00405, EC 6.2.1.5). Catalysed by succinyl-CoA synthetase alpha subunit: DCD74_08040; succinyl-CoA synthetase beta subunit: DCD74_08045.
- Succinate <=> Fumarate. Quinone + Succinate <=> Hydroquinone + Fumarate (R02164, EC 1.3.5.1). Catalysed by succinate dehydrogenase flavoprotein subunit: DCD74_04655; succinate dehydrogenase iron-sulfur subunit: DCD74_04650; succinate dehydrogenase cytochrome b subunit: sdhC (DCD74_04665); succinate dehydrogenase membrane anchor subunit: sdhD (DCD74_04660).
- L-Threonine <=> Glycine. L-Threonine <=> Glycine + Acetaldehyde (R00751, EC 4.1.2.48). Catalysed by threonine aldolase: DCD74_10535.
- L-Threonine <=> 2-Oxobutanoate. L-Threonine <=> 2-Oxobutanoate + Ammonia (R00996, EC 4.3.1.19). Catalysed by threonine dehydratase: DCD74_10810.
- Fe-coproporphyrin III <=> Coproporphyrin III. Fe-coproporphyrin III + 2 H+ <=> Coproporphyrin III + Fe2+ (R11329, EC 4.99.1.9). Catalysed by protoporphyrin/coproporphyrin ferrochelatase: DCD74_10730.
- AMP <=> ADP. ATP + AMP <=> 2 ADP (R00127, EC 2.7.4.3). Catalysed by adenylate kinase: DCD74_12415.
- IMP <=> 1-(5'-Phosphoribosyl)-5-formamido-4-imidazolecarboxamide. IMP + H2O <=> 1-(5'-Phosphoribosyl)-5-formamido-4-imidazolecarboxamide (R01127, EC 3.5.4.10). Catalysed by phosphoribosylaminoimidazolecarboxamide formyltransferase / IMP cyclohydrolase: purH (DCD74_12165).
- IMP <=> Xanthosine 5'-phosphate. IMP + NAD+ + H2O <=> Xanthosine 5'-phosphate + NADH + H+ (R01130, EC 1.1.1.205). Catalysed by IMP dehydrogenase: DCD74_04290.
- Xanthosine 5'-phosphate <=> Xanthine. Xanthosine 5'-phosphate + Diphosphate <=> Xanthine + 5-Phospho-alpha-D-ribose 1-diphosphate (R02142, EC 2.4.2.8). Catalysed by hypoxanthine phosphoribosyltransferase: DCD74_03005.
- Xanthosine 5'-phosphate <=> Xanthosine. Xanthosine 5'-phosphate + H2O <=> Xanthosine + Orthophosphate (R02719, EC 3.1.3.5). Catalysed by 5'-nucleotidase: DCD74_03910; 5'/3'-nucleotidase: DCD74_05930.
- L-Asparagine <=> L-Aspartate. L-Asparagine + H2O <=> L-Aspartate + Ammonia (R00485, EC 3.5.1.1). Catalysed by L-asparaginase: DCD74_01350; L-asparaginase / beta-aspartyl-peptidase: DCD74_01440.
- L-Asparagine <=> L-Aspartate. ATP + L-Aspartate + L-Glutamine + H2O <=> AMP + Diphosphate + L-Asparagine + L-Glutamate (R00578, EC 6.3.5.4). Catalysed by asparagine synthase (glutamine-hydrolysing): asnB (DCD74_06260).
- N-Acetylornithine <=> L-Ornithine. N-Acetylornithine + H2O <=> Acetate + L-Ornithine (R00669, EC 3.5.1.16). Catalysed by acetylornithine deacetylase: DCD74_05335.
- Ethanol <=> Acetaldehyde. Ethanol + NADP+ <=> Acetaldehyde + NADPH + H+ (R00746, EC 1.1.1.2). Catalysed by alcohol dehydrogenase (NADP+): DCD74_07715.
- Ethanol <=> Acetaldehyde. Ethanol + NAD+ <=> Acetaldehyde + NADH + H+ (R00754, EC 1.1.1.1). Catalysed by S-(hydroxymethyl)glutathione dehydrogenase / alcohol dehydrogenase: DCD74_09170.
- 5-Phosphoribosylamine <=> 5-Phospho-alpha-D-ribose 1-diphosphate. 5-Phosphoribosylamine + Diphosphate + L-Glutamate <=> L-Glutamine + 5-Phospho-alpha-D-ribose 1-diphosphate + H2O (R01072, EC 2.4.2.14). Catalysed by amidophosphoribosyltransferase: DCD74_01815.
- L-Leucine <=> 4-Methyl-2-oxopentanoate. L-Leucine + H2O + NAD+ <=> 4-Methyl-2-oxopentanoate + Ammonia + NADH + H+ (R01088, EC 1.4.1.9). Catalysed by leucine dehydrogenase: DCD74_05110.
- L-Leucine <=> 4-Methyl-2-oxopentanoate. L-Leucine + 2-Oxoglutarate <=> 4-Methyl-2-oxopentanoate + L-Glutamate (R01090, EC 2.6.1.42). Catalysed by branched-chain amino acid aminotransferase: DCD74_00490.
- (S)-3-Hydroxybutanoyl-CoA <=> Acetoacetyl-CoA. (S)-3-Hydroxybutanoyl-CoA + NAD+ <=> Acetoacetyl-CoA + NADH + H+ (R01975, EC 1.1.1.35). Catalysed by 3-hydroxyacyl-CoA dehydrogenase / enoyl-CoA hydratase / 3-hydroxybutyryl-CoA epimerase: DCD74_02915.
- N-Acetylornithine <=> N-Acetyl-L-glutamate 5-semialdehyde. N-Acetylornithine + 2-Oxoglutarate <=> N-Acetyl-L-glutamate 5-semialdehyde + L-Glutamate (R02283, EC 2.6.1.11). Catalysed by acetylornithine/N-succinyldiaminopimelate aminotransferase: DCD74_00020.
- Tropine <=> Tropinone. Tropine + NADP+ <=> Tropinone + NADPH + H+ (R02832, EC 1.1.1.206). Catalysed by tropinone reductase I: DCD74_11155.
- (S)-3-Hydroxybutanoyl-CoA <=> Crotonoyl-CoA. (S)-3-Hydroxybutanoyl-CoA <=> Crotonoyl-CoA + H2O (R03026, EC 4.2.1.150, 4.2.1.17). Catalysed by short-chain-enoyl-CoA hydratase: DCD74_06155; 3-hydroxyacyl-CoA dehydrogenase / enoyl-CoA hydratase / 3-hydroxybutyryl-CoA epimerase: DCD74_02915.
- Links (S)-2-Methylbutanoyl-CoA and CoA. (S)-2-Methylbutanoyl-CoA + Enzyme N6-(dihydrolipoyl)lysine <=> CoA + [Dihydrolipoyllysine-residue (2-methylpropanoyl)transferase] S-(2-methylbutanoyl)dihydrolipoyllysine (R03174, EC 2.3.1.168). Catalysed by 2-oxoisovalerate dehydrogenase E2 component (dihydrolipoyl transacylase): DCD74_08710.
- 5-Phosphoribosylamine <=> 5'-Phosphoribosylglycinamide. ATP + 5-Phosphoribosylamine + Glycine <=> ADP + Orthophosphate + 5'-Phosphoribosylglycinamide (R04144, EC 6.3.4.13). Catalysed by phosphoribosylamine---glycine ligase: DCD74_12160.
- 5'-Phosphoribosylglycinamide <=> 5'-Phosphoribosyl-N-formylglycinamide. 10-Formyltetrahydrofolate + 5'-Phosphoribosylglycinamide <=> Tetrahydrofolate + 5'-Phosphoribosyl-N-formylglycinamide (R04325, EC 2.1.2.2). Catalysed by phosphoribosylglycinamide formyltransferase 1: DCD74_07700.
- 5'-Phosphoribosyl-N-formylglycinamide <=> 2-(Formamido)-N1-(5'-phosphoribosyl)acetamidine. ATP + 5'-Phosphoribosyl-N-formylglycinamide + L-Glutamine + H2O <=> ADP + Orthophosphate + 2-(Formamido)-N1-(5'-phosphoribosyl)acetamidine + L-Glutamate (R04463, EC 6.3.5.3). Catalysed by phosphoribosylformylglycinamidine synthase: DCD74_08270.
- 2-(Formamido)-N1-(5'-phosphoribosyl)acetamidine <=> Aminoimidazole ribotide. ATP + 2-(Formamido)-N1-(5'-phosphoribosyl)acetamidine <=> ADP + Orthophosphate + Aminoimidazole ribotide (R04208, EC 6.3.3.1). Catalysed by phosphoribosylformylglycinamidine cyclo-ligase: DCD74_07695.
- Aminoimidazole ribotide <=> 5-Carboxyamino-1-(5-phospho-D-ribosyl)imidazole. ATP + Aminoimidazole ribotide + HCO3- <=> ADP + Orthophosphate + 5-Carboxyamino-1-(5-phospho-D-ribosyl)imidazole (R07404, EC 6.3.4.18). Catalysed by 5-(carboxyamino)imidazole ribonucleotide synthase: DCD74_07395.
- 5-Carboxyamino-1-(5-phospho-D-ribosyl)imidazole <=> 1-(5-Phospho-D-ribosyl)-5-amino-4-imidazolecarboxylate (R07405, EC 5.4.99.18). Catalysed by 5-(carboxyamino)imidazole ribonucleotide mutase: purE (DCD74_07400).
- 1-(5-Phospho-D-ribosyl)-5-amino-4-imidazolecarboxylate <=> 1-(5'-Phosphoribosyl)-5-amino-4-(N-succinocarboxamide)-imidazole. ATP + 1-(5-Phospho-D-ribosyl)-5-amino-4-imidazolecarboxylate + L-Aspartate <=> ADP + Orthophosphate + 1-(5'-Phosphoribosyl)-5-amino-4-(N-succinocarboxamide)-imidazole (R04591, EC 6.3.2.6). Catalysed by phosphoribosylaminoimidazole-succinocarboxamide synthase: DCD74_08645.
- 1-(5'-Phosphoribosyl)-5-amino-4-(N-succinocarboxamide)-imidazole <=> 1-(5'-Phosphoribosyl)-5-amino-4-imidazolecarboxamide. 1-(5'-Phosphoribosyl)-5-amino-4-(N-succinocarboxamide)-imidazole <=> Fumarate + 1-(5'-Phosphoribosyl)-5-amino-4-imidazolecarboxamide (R04559, EC 4.3.2.2). Catalysed by adenylosuccinate lyase: DCD74_03815.
- 1-(5'-Phosphoribosyl)-5-amino-4-imidazolecarboxamide <=> 1-(5'-Phosphoribosyl)-5-formamido-4-imidazolecarboxamide. 10-Formyltetrahydrofolate + 1-(5'-Phosphoribosyl)-5-amino-4-imidazolecarboxamide <=> Tetrahydrofolate + 1-(5'-Phosphoribosyl)-5-formamido-4-imidazolecarboxamide (R04560, EC 2.1.2.3). Catalysed by phosphoribosylaminoimidazolecarboxamide formyltransferase / IMP cyclohydrolase: purH.
- 5'-Phosphoribosylglycinamide <=> 5'-Phosphoribosyl-N-formylglycinamide. Formate + ATP + 5'-Phosphoribosylglycinamide <=> ADP + Orthophosphate + 5'-Phosphoribosyl-N-formylglycinamide (R06974, EC 6.3.1.21). Catalysed by phosphoribosylglycinamide formyltransferase 2: DCD74_05615.
- (2S,3S)-3-Hydroxy-2-methylbutanoyl-CoA <=> 2-Methylacetoacetyl-CoA. (2S,3S)-3-Hydroxy-2-methylbutanoyl-CoA + NAD+ <=> 2-Methylacetoacetyl-CoA + NADH + H+ (R04203, EC 1.1.1.35). Catalysed by 3-hydroxyacyl-CoA dehydrogenase / enoyl-CoA hydratase / 3-hydroxybutyryl-CoA epimerase: DCD74_02915.
- (2S,3S)-3-Hydroxy-2-methylbutanoyl-CoA <=> 2-Methylbut-2-enoyl-CoA. (2S,3S)-3-Hydroxy-2-methylbutanoyl-CoA <=> 2-Methylbut-2-enoyl-CoA + H2O (R04204, EC 4.2.1.17). Catalysed by 3-hydroxyacyl-CoA dehydrogenase / enoyl-CoA hydratase / 3-hydroxybutyryl-CoA epimerase: DCD74_02915.
- 2-Octaprenyl-6-methoxy-1,4-benzoquinone <=> 2-Octaprenyl-3-methyl-6-methoxy-1,4-benzoquinone. 2-Octaprenyl-6-methoxy-1,4-benzoquinone + S-Adenosyl-L-methionine <=> 2-Octaprenyl-3-methyl-6-methoxy-1,4-benzoquinone + S-Adenosyl-L-homocysteine (R04990). Catalysed by demethylmenaquinone methyltransferase / 2-methoxy-6-polyprenyl-1,4-benzoquinol methylase: DCD74_09035.
- 2-Octaprenyl-3-methyl-5-hydroxy-6-methoxy-1,4-benzoquinone <=> Ubiquinone-8. 2-Octaprenyl-3-methyl-5-hydroxy-6-methoxy-1,4-benzoquinone + S-Adenosyl-L-methionine <=> Ubiquinone-8 + S-Adenosyl-L-homocysteine (R05614, EC 2.1.1.64). Catalysed by 2-polyprenyl-6-hydroxyphenyl methylase / 3-demethylubiquinone-9 3-methyltransferase: DCD74_05440.
- UDP-glucose <=> D-Glucose 1-phosphate. UTP + D-Glucose 1-phosphate <=> Diphosphate + UDP-glucose (R00289, EC 2.7.7.9). Catalysed by UTP--glucose-1-phosphate uridylyltransferase: galU (DCD74_04365).
- UDP-glucose <=> Amylose. UDP-glucose + Amylose <=> UDP + Amylose (R00292, EC 2.4.1.11). Catalysed by glycogen synthase: DCD74_08450.
- (S)-3-Methyl-2-oxopentanoic acid + Enzyme N6-(lipoyl)lysine <=> [Dihydrolipoyllysine-residue (2-methylpropanoyl)transferase] S-(2-methylbutanoyl)dihydrolipoyllysine + CO2 (R04225, EC 1.2.4.4). Catalysed by 2-oxoisovalerate dehydrogenase E1 component subunit alpha: pdhA (DCD74_08700); 2-oxoisovalerate dehydrogenase E1 component subunit beta: DCD74_08705; 2-oxoisovalerate dehydrogenase E1 component: DCD74_04690.
- Enzyme N6-(dihydrolipoyl)lysine + NAD+ <=> Enzyme N6-(lipoyl)lysine + NADH + H+ (R07618, EC 1.8.1.4). Catalysed by dihydrolipoyl dehydrogenase: lpdA.

Other genes on the map:
- DCD74_04420: acyltransferase [K12251; EC 3.5.1.53]

Modules complete in this genome:
- Shikimate pathway, phosphoenolpyruvate + erythrose-4P => chorismate (M00022)
- Tryptophan biosynthesis, chorismate => tryptophan (M00023)
- Riboflavin biosynthesis, plants and bacteria, GTP => riboflavin/FMN/FAD (M00125)
- Histidine biosynthesis, PRPP => histidine (M00026)
- Glyoxylate cycle (M00012)
- dTDP-L-Rha biosynthesis, Glc-1P => dTDP-L-Rha (M00793)
